One subsystem of Lactobacillus crispatus strain UMNLC1 (Tjmoutinho/Lactobacillus), a genome-scale metabolic model of Lactobacillus crispatus: 13 reactions and 12 genes.
The model file names no subsystems; reactions are grouped by the subsystem or pathway that their identifiers have in BiGG, VMH, KEGG or MetaCyc, so a group may be only a fragment of its pathway.

1. CDP-3,6-dideoxy-D-glucose 2-epimerase, EC 5.1.3.10
   CDPparatose <-> CDPtyvelose  (cytosol)
   Genes: 47770__SBML_DOTCSBML_DOT__peg_._50

2. N-Acetyl-D-glucosamine-6-phosphate amidohydrolase, EC 3.5.1.25
   H2O + N-Acetyl-D-glucosamine 6-phosphate <-> Acetate + D-Glucosamine phosphate  (cytosol)
   Genes: 47770__SBML_DOTCSBML_DOT__peg_._388

3. D-glucosamine-6-phosphate aminohydrolase (ketol isomerizing), EC 3.5.99.6
   H2O + D-Glucosamine phosphate -> NH3 + D-fructose-6-phosphate  (cytosol)
   Genes: 47770__SBML_DOTCSBML_DOT__peg_._2166

4. D-Glucosamine 1-phosphate 1,6-phosphomutase, EC 5.4.2.10
   D-Glucosamine1-phosphate <-> D-Glucosamine phosphate  (cytosol)
   Genes: 47770__SBML_DOTCSBML_DOT__peg_._929

5. UTP:alpha-D-xylose-1-phosphate uridylyltransferase, EC 2.7.7.11
   UTP + alpha-D-Xylose 1-phosphate <-> PPi + H+ + UDP-xylose  (cytosol)
   Genes: 47770__SBML_DOTCSBML_DOT__peg_._1148 or 47770__SBML_DOTCSBML_DOT__peg_._1149

6. UDP-N-acetylmuramate:NADP+ oxidoreductase, EC 1.1.1.158, 1.3.1.98
   NADP + UDP-MurNAc <-> NADPH + H+ + UDP-N-acetylglucosamine enolpyruvate  (cytosol)
   Genes: 47770__SBML_DOTCSBML_DOT__peg_._922

7. Phosphoenolpyruvate:UDP-N-acetyl-D-glucosamine 1-carboxyvinyl-transferase, EC 2.5.1.7
   UDP-N-acetylglucosamine + Phosphoenolpyruvate <-> Phosphate + UDP-N-acetylglucosamine enolpyruvate  (cytosol)
   Genes: 47770__SBML_DOTCSBML_DOT__peg_._284

8. Acetyl-CoA:D-glucosamine-1-phosphate N-acetyltransferase, EC 2.3.1.157
   Acetyl-CoA + D-Glucosamine1-phosphate -> CoA + H+ + N-Acetyl-D-glucosamine1-phosphate  (cytosol)
   Genes: 47770__SBML_DOTCSBML_DOT__peg_._295 and 47770__SBML_DOTCSBML_DOT__peg_._295

9. UTP:N-acetyl-alpha-D-glucosamine-1-phosphate uridylyltransferase, EC 2.7.7.23
   UTP + N-Acetyl-D-glucosamine1-phosphate <-> PPi + UDP-N-acetylglucosamine  (cytosol)
   Genes: 47770__SBML_DOTCSBML_DOT__peg_._295 and 47770__SBML_DOTCSBML_DOT__peg_._295

10. UDP-N-acetyl-D-glucosamine 2-epimerase, EC 3.2.1.183, 5.1.3.14
   H2O + UDP-N-acetylglucosamine -> UDP + N-Acetyl-D-mannosamine  (cytosol)
   Genes: 47770__SBML_DOTCSBML_DOT__peg_._50

11. UDP-N-acetyl-D-glucosamine 4-epimerase, EC 5.1.3.2, 5.1.3.7
   UDP-N-acetylglucosamine <-> UDP-N-acetyl-D-galactosamine  (cytosol)
   Genes: 47770__SBML_DOTCSBML_DOT__peg_._1902 or 47770__SBML_DOTCSBML_DOT__peg_._568

12. UDP-N-acetyl-D-glucosamine 2-epimerase, EC 5.1.3.14
   UDP-N-acetylglucosamine <-> UDP-N-acetyl-D-mannosamine  (cytosol)
   Genes: 47770__SBML_DOTCSBML_DOT__peg_._50

13. ATP:D-galacturonate 1-phosphotransferase, EC 2.7.1.44
   ATP + D-Galacturonate <-> ADP + H+ + D-Galacturonate 1-phosphate  (cytosol)
   Genes: 47770__SBML_DOTCSBML_DOT__peg_._88

Subsystem: Amino sugar and nucleotide sugar metabolism